One subsystem of SRR9274951.asm1 (Gibbons-Lab/2021_microbiome_course_data), a genome-scale metabolic model of an organism or community that the file does not name: 5 reactions and 3 genes.
The model file names no subsystems; reactions are grouped by the subsystem or pathway that their identifiers have in BiGG, VMH, KEGG or MetaCyc, so a group may be only a fragment of its pathway.

1. Dihydrofolate:NAD+ oxidoreductase, EC 1.5.1.3
   Folate + H+ + NADH -> 7,8-Dihydrofolate + NAD+  (cytosol)
   Genes: k141_24_284

2. Dihydroneopterin aldolase
   Dihydroneopterin -> 2 Amino 4 hydroxy 6 hydroxymethyl 7 8 dihydropteridine + Glycolaldehyde  (cytosol)
   Genes: k141_24_261

3. Dihydropteroate synthase
   2 Amino 4 hydroxy 6 hydroxymethyl 7 8 dihydropteridine + 4-Aminobenzoate -> Dihydropteroate + H2O  (cytosol)
   Genes: k141_24_262

4. 5,6,7,8-Tetrahydrofolate:NAD+ oxidoreductase, EC 1.5.1.3
   Folate + 2 H+ + 2 NADH -> 2 NAD+ + 5,6,7,8-Tetrahydrofolate  (cytosol)
   Genes: k141_24_284

5. 5,6,7,8-Tetrahydrofolate:NADP+ oxidoreductase, EC 1.5.1.3
   Folate + 2 H+ + 2 NADPH -> 2 NADP+ + 5,6,7,8-Tetrahydrofolate  (cytosol)
   Genes: k141_24_284

Subsystem: Folate biosynthesis